Lysine biosynthesis in an organism or community that the file does not name
Subsystem of TBepi2973 (celawson87/reverseEcology), a genome-scale metabolic model of an organism or community that the file does not name. It holds 6 reactions and 6 genes.
The model file names no subsystems; reactions are grouped by the subsystem or pathway that their identifiers have in BiGG, VMH, KEGG or MetaCyc, so a group may be only a fragment of its pathway.

reaction | equation | compartment | EC | gene rule | PMID
N-Succinyl-LL-2,6-diaminoheptanedioate amidohydrolase | N-Succinyl-L-2,6-diaminopimelate + H2O ⇌ LL-2,6-Diaminopimelate + Succinate | cytosol | 3.5.1.18 | TBepi2973_CDS_1161 | -
LL-2,6-Diaminoheptanedioate 2-epimerase | LL-2,6-Diaminopimelate ⇌ meso-2,6-Diaminopimelate | cytosol | 5.1.1.7 | TBepi2973_CDS_1157 | -
UDP-N-acetylmuramoyl-L-alanyl-D-glutamate:meso-2,6- | ATP + meso-2,6-Diaminopimelate + UDP-N-acetylmuramoyl-L-alanyl-D-glutamate → H+ + UDP-N-acetylmuramoyl-L-alanyl-D-gamma-glutamyl-meso-2-6-diaminopimelate + ADP + Phosphate | cytosol | 6.3.2.13 | TBepi2973_CDS_1637 | -
meso-2,6-Diaminoheptanedioate carboxy-lyase | H+ + meso-2,6-Diaminopimelate → CO2 + L-Lysine | cytosol | 4.1.1.20 | TBepi2973_CDS_1573 | -
N6-Acetyl-LL-2,6-diaminoheptanedioate amidohydrolase | N-acetyl-LL-2,6-diaminopimelate + H2O ⇌ LL-2,6-Diaminopimelate + Acetate | cytosol | 3.5.1.47 | TBepi2973_CDS_1702 | -
Succinyl-CoA:2,3,4,5-tetrahydropyridine-2,6-dicarboxylate | CoA + N-Succinyl-L-2-amino-6-oxopimelate → Succinyl-CoA + tetrahydrodipicolinate + H2O | cytosol | 2.3.1.117 | TBepi2973_CDS_1160 | -